One subsystem of KBase model GCF_000092205.1, a genome-scale metabolic model of Desulfurivibrio alkaliphilus AHT 2: 4 reactions and 8 genes.
The model file names no subsystems; reactions are grouped by the subsystem or pathway that their identifiers have in BiGG, VMH, KEGG or MetaCyc, so a group may be only a fragment of its pathway.

reaction | equation | compartment | EC | gene rule | PMID
GDP-L-fucose:NADP+ 4-oxidoreductase (3,5-epimerizing) | NADP + GDP-L-fucose ⇌ NADPH + H+ + GDP-4-dehydro-D-rhamnose | cytosol | 1.1.1.271 | DAAHT2_RS01840 | -
D-Mannose 6-phosphate 1,6-phosphomutase | D-mannose-6-phosphate ⇌ D-Mannose1-phosphate | cytosol | 5.4.2.8 | DAAHT2_RS07215 and DAAHT2_RS08825 | -
GDP:D-mannose-1-phosphate guanylyltransferase | GDP + D-Mannose1-phosphate ⇌ Phosphate + GDP-mannose | cytosol | 2.7.7.22 | DAAHT2_RS12045 and DAAHT2_RS07210 and DAAHT2_RS08830 and DAAHT2_RS09320 | -
GDP-mannose 4,6-hydro-lyase (GDP-4-dehydro-6-deoxy-D-mannose-forming) | GDP-mannose → H2O + GDP-4-dehydro-D-rhamnose | cytosol | 4.2.1.47 | DAAHT2_RS01845 | -

Genes: DAAHT2_RS01845, DAAHT2_RS12045, DAAHT2_RS07210, DAAHT2_RS08830, DAAHT2_RS09320, DAAHT2_RS01840, DAAHT2_RS07215, DAAHT2_RS08825

Subsystem: Fructose and mannose metabolism